Lysine metabolism in Serratia marcescens WW4
Subsystem of AGORA2 Serratia marcescens WW4, a genome-scale metabolic model of Serratia marcescens WW4, version 2.01. It holds 11 reactions and 10 genes.

1. dihydrodipicolinate synthase (DHDPS), EC 4.3.3.7
   L-Aspartate 4-semialdehyde + Pyruvate → 2,3-Dihydrodipicolinate + 2 H2O + H+  (cytosol)
   MetaNetX MNXR1557

2. Dihydrodipicolinate reductase (NADPH), reversible (DHDPRyr), EC 1.3.1.26
   2,3-Dihydrodipicolinate + H+ + NADPH ⇌ NADP+ + 2,3,4,5-Tetrahydrodipicolinate  (cytosol)

3. tetrahydrodipicolinate succinylase (THDPS), EC 2.3.1.117
   H2O + Succinyl-CoA + 2,3,4,5-Tetrahydrodipicolinate → CoA + N-Succinyl-2-L-amino-6-oxoheptanedioate  (cytosol)
   Genes: SMWW4_RS19740
   MetaNetX MNXR5036

4. succinyldiaminopimelate transaminase (SDPTA), EC 2.6.1.17
   2-Oxoglutarate + N-Succinyl-LL-2,6-diaminoheptanedioate ⇌ L-glutamate + N-Succinyl-2-L-amino-6-oxoheptanedioate  (cytosol)
   Genes: SMWW4_RS22945
   MetaNetX MNXR32377

5. L-2-Amino-6-oxopimelate conversion to 2,3,4,5-Tetrahydrodipicolinate (spontaneous) (L2A6ODs)
   L-2-Amino-6-oxopimelate → H2O + H+ + 2,3,4,5-Tetrahydrodipicolinate  (cytosol)
   MetaNetX MNXR15641

6. glutarate-semialdehyde:NAD+ oxidoreductase (OXPTNDH), EC 1.2.1.20
   H2O + NAD+ + 5-Oxopentanoate ⇌ Glutarate + 2 H+ + NADH  (cytosol)
   Genes: SMWW4_RS15695
   MetaNetX MNXR4009

7. succinyl-diaminopimelate desuccinylase (SDPDS), EC 3.5.1.18
   H2O + N-Succinyl-LL-2,6-diaminoheptanedioate → LL-2,6-Diaminoheptanedioate + Succinate  (cytosol)
   Genes: SMWW4_RS18230
   MetaNetX MNXR4792

8. diaminopimelate epimerase (DAPE), EC 5.1.1.7
   LL-2,6-Diaminoheptanedioate ⇌ meso-2,6-Diaminoheptanedioate  (cytosol)
   Genes: SMWW4_RS07015 or SMWW4_RS00965
   MetaNetX MNXR1432

9. diaminopimelate decarboxylase (DAPDC), EC 4.1.1.20
   meso-2,6-Diaminoheptanedioate + H+ → CO2 + L-lysine  (cytosol)
   Genes: SMWW4_RS19975
   MetaNetX MNXR1430

10. Lysine 2,3-aminomutase (EC 5.4.3.2) (LYSAM)
   L-lysine ⇌ (3S)-3,6-Diaminohexanoate  (cytosol)
   Genes: SMWW4_RS01840
   MetaNetX MNXR3345

11. lysine decarboxylase (LYSDC), EC 4.1.1.18
   H+ + L-lysine → 1,5-Diaminopentane + CO2  (cytosol)
   Genes: SMWW4_RS19620 or SMWW4_RS19640
   MetaNetX MNXR3346

Genes: SMWW4_RS19975, SMWW4_RS07015, SMWW4_RS00965, SMWW4_RS01840, SMWW4_RS19620, SMWW4_RS19640, SMWW4_RS15695, SMWW4_RS18230, SMWW4_RS22945, SMWW4_RS19740